GCA_001314995.1 (dienerlab/2026_strain_course): Fe(II) oxidation
Organism: an organism or community that the file does not name
14 reactions and 11 genes.

- H+ + NADH + Menaquinone 7 => NAD + mql7 in the cytosol. quinone reductase (EC 7.1.1.2), encoded by CP012938_1_2845.
- H+ + NADH + Q => NAD + QH2 in the cytosol. NADH:ubiquinone oxidoreductase (EC 7.1.1.2), encoded by (CP012938_1_4239 and CP012938_1_4240 and CP012938_1_4241 and CP012938_1_4245 and CP012938_1_4246 and (CP012938_1_4900 or CP012938_1_502) and CP012938_1_497 and CP012938_1_498 and CP012938_1_501) or CP012938_1_2845.
- 5 H+ [cytosol] + NADH [cytosol] + Ubiquinone-8 [cytosol] <=> NAD [cytosol] + 4 H+ [extracellular space] + Ubiquinol-8 [cytosol]. NADH dehydrogenase (ubiquinone-8 & 3 protons) (periplasm) (EC 7.1.1.2), encoded by CP012938_1_2845.
- H+ + NADH + Ubiquinone-8 => NAD + Ubiquinol-8 in the cytosol. dihydronicotinamide adenine dinucleotide-coenzyme Q reductase (EC 7.1.1.2), encoded by CP012938_1_2845.
- H+ + NADH + Ubiquinone-6 => NAD + Ubiquinol-6 in the cytosol. Complex I dehydrogenase (EC 7.1.1.2), encoded by CP012938_1_2845.
- 5 H+ [cytosol] + NADH [cytosol] + Menaquinone 7 [cytosol] => NAD [cytosol] + 4 H+ [extracellular space] + mql7 [cytosol]. NADH dehydrogenase (menaquinone-7 & 4 protons) (EC 7.1.1.2), encoded by CP012938_1_2845.
- H+ + NADH + methylmenaquinone 7 => NAD + methymenaquinol 7 in the cytosol. NADH dehydrogenase (methylmenaquinone7 & no proton) (EC 7.1.1.2), encoded by CP012938_1_2845.
- 5 H+ [cytosol] + NADH [cytosol] + methylmenaquinone 7 [cytosol] <=> NAD [cytosol] + 4 H+ [extracellular space] + methymenaquinol 7 [cytosol]. NADH dehydrogenase (methylmenaquinone-7 & 4 protons) (EC 7.1.1.2), encoded by CP012938_1_2845.
- H+ + NADH + Menaquinone 8 => NAD + Menaquinol 8 in the cytosol. NADH dehydrogenase (menaquinone-8 & 0 protons) (EC 7.1.1.2), encoded by CP012938_1_2845.
- NAD [cytosol] + 3 H+ [extracellular space] + Menaquinol 8 [cytosol] => 4 H+ [cytosol] + NADH [cytosol] + Menaquinone 8 [cytosol]. NADH dehydrogenase (menaquinone-8 & 3 protons) (periplasm) (EC 7.1.1.2), encoded by CP012938_1_2845.
- 3 H+ [cytosol] + NADH [cytosol] + Menaquinone 8 [cytosol] => NAD [cytosol] + 2 H+ [extracellular space] + Menaquinol 8 [cytosol]. NADH dehydrogenase (menaquinone-8 & 2 protons) (EC 7.1.1.2), encoded by CP012938_1_2845.
- NAD [cytosol] + 3 H+ [extracellular space] + 2-Demethylmenaquinol 8 [cytosol] => 4 H+ [cytosol] + NADH [cytosol] + 2-Demethylmenaquinone 8 [cytosol]. NADH dehydrogenase (demethylmenaquinone-8 & 3 protons) (periplasm) (EC 7.1.1.2), encoded by CP012938_1_2845.
- H+ + NADH + 2-Demethylmenaquinone 8 => NAD + 2-Demethylmenaquinol 8 in the cytosol. quinone reductase (EC 7.1.1.2), encoded by CP012938_1_2845.
- 3.8 H+ [cytosol] + NADH [cytosol] + 2-Demethylmenaquinone 8 [cytosol] => NAD [cytosol] + 2.8 H+ [extracellular space] + 2-Demethylmenaquinol 8 [cytosol]. NADH dehydrogenase (demethylmenaquinone-8 & 2.8 protons) (EC 7.1.1.2), encoded by CP012938_1_2845.